One subsystem of Path2Models BMID000000141134, a genome-scale metabolic model of Clostridium cellulovorans (strain ATCC 35296 / DSM 3052 / OCM 3 / 743B): 6 reactions and 4 genes.
The model assigns no subsystems; reactions are grouped by the KEGG pathway of their KEGG reaction, so a group may be only a fragment of its pathway. Arrows are two-way because the pipeline did not curate directions.

1. R07890, EC 1.1.1.211, 1.1.1.35
   H(+) + NADH(2-) + OPC8-3-ketoacyl-CoA <-> OPC8-3-hydroxyacyl-CoA + NAD(+)  (intracellular)
   Genes: MetaCyc_GIXD_2696_MONOMER or MetaCyc_GIXD_3054_MONOMER or MetaCyc_GIXD_4126_MONOMER

2. R07889, EC 4.2.1.17, 4.2.1.74
   H2O + OPC8-trans-2-enoyl-CoA <-> OPC8-3-hydroxyacyl-CoA  (intracellular)
   Genes: MetaCyc_GIXD_3058_MONOMER

3. R07894, EC 1.1.1.211, 1.1.1.35
   H(+) + NADH(2-) + OPC6-3-ketoacyl-CoA <-> OPC6-3-hydroxyacyl-CoA + NAD(+)  (intracellular)
   Genes: MetaCyc_GIXD_2696_MONOMER or MetaCyc_GIXD_3054_MONOMER or MetaCyc_GIXD_4126_MONOMER

4. R07893, EC 4.2.1.17, 4.2.1.74
   H2O + OPC6-trans-2-enoyl-CoA <-> OPC6-3-hydroxyacyl-CoA  (intracellular)
   Genes: MetaCyc_GIXD_3058_MONOMER

5. R07898, EC 1.1.1.211, 1.1.1.35
   H(+) + NADH(2-) + OPC4-3-ketoacyl-CoA <-> OPC4-3-hydroxyacyl-CoA + NAD(+)  (intracellular)
   Genes: MetaCyc_GIXD_2696_MONOMER or MetaCyc_GIXD_3054_MONOMER or MetaCyc_GIXD_4126_MONOMER

6. R07897, EC 4.2.1.17, 4.2.1.74
   H2O + OPC4-trans-2-enoyl-CoA <-> OPC4-3-hydroxyacyl-CoA  (intracellular)
   Genes: MetaCyc_GIXD_3058_MONOMER

Subsystem: alpha-Linolenic acid metabolism